Tryptophan metabolism in an organism or community that the file does not name
Subsystem of mbry_add_from_modelseed_4.xml_gapfill_model (xinlia/BuildGEM), a genome-scale metabolic model of an organism or community that the file does not name. It holds 16 reactions.
The model file names no subsystems; reactions are grouped by the subsystem or pathway that their identifiers have in BiGG, VMH, KEGG or MetaCyc, so a group may be only a fragment of its pathway.

1. 2-oxoadipate dehydrogenase complex, EC 1.2.4.2, 2.3.1.61, 1.8.1.4
   2-Oxoadipate + NAD + CoA -> Glutaryl-CoA + NADH + CO2  (cytosol)

2. L-tryptophan:oxygen 2,3-oxidoreductase (decyclizing), EC 1.13.11.52, 1.13.11.11
   O2 + L-Tryptophan -> N-Formylkynurenine  (cytosol)

3. melatonin:oxygen 2,3-dioxygenase (indole-decyclizing), EC 1.13.11.52
   Melatonin + O2 -> Formyl-N-acetyl-5-methoxykynurenamine  (cytosol)

4. 5-Hydroxykynurenamine:oxygen oxidoreductase(deaminating)(flavin-containing), EC 1.4.3.4
   5-Hydroxykynurenamine + O2 -> Quinoline-4,6-diol + NH3 + H2O2  (cytosol)

5. 5-Hydroxykynurenamine decarboxy-lyase, EC 4.1.1.28
   CO2 + 5-Hydroxykynurenamine -> 5-Hydroxykynurenine + H+  (cytosol)

6. 5-Hydroxy-L-tryptophan decarboxy-lyase, EC 4.1.1.28
   5-Hydroxy-L-tryptophan + H+ -> CO2 + Serotonin  (cytosol)

7. 5-hydroxytryptamine:oxygen 2,3-dioxygenase (indole-decyclizing), EC 1.13.11.52
   Serotonin + O2 -> Formyl-5-hydroxykynurenamine  (cytosol)

8. 5-Hydroxytryptamine:oxygen oxidoreductase(deaminating)(flavin-containing), EC 1.4.3.4
   H2O + O2 + Serotonin -> 5-Hydroxyindoleacetaldehyde + NH3 + H2O2  (cytosol)

9. 5-Hydroxyindoleacetaldehyde:NAD+ oxidoreductase, EC 1.2.1.3
   H2O + NAD + 5-Hydroxyindoleacetaldehyde -> 5-Hydroxyindoleacetate + NADH + 2 H+  (cytosol)

10. 5-hydroxy-L-tryptophan:oxygen 2,3-dioxygenase (indole-decyclizing), EC 1.13.11.52
   O2 + 5-Hydroxy-L-tryptophan -> 5-Hydroxy-N-formylkynurenine  (cytosol)

11. 3-Hydroxykynurenamine:oxygen oxidoreductase(deaminating)(flavin-containing), EC 1.4.3.4
   3-Hydroxykynurenamine + O2 -> Quinoline-4,8-diol + NH3 + H2O2  (cytosol)

12. L-Tryptophan decarboxy-lyase, EC 4.1.1.105, 4.1.1.28
   L-Tryptophan + H+ -> Tryptamine + CO2  (cytosol)

13. Tryptamine:oxygen oxidoreductase(deaminating)(flavin-containing), EC 1.4.3.22, 1.4.3.4, 1.4.3.6
   H2O + O2 + Tryptamine -> NH3 + H2O2 + Indoleacetaldehyde  (cytosol)

14. Indole-3-acetaldehyde:NAD+ oxidoreductase, EC 1.2.1.3
   Indoleacetaldehyde + H2O + NAD -> Indoleacetate + NADH + 2 H+  (cytosol)

15. Indole-3-acetamide amidohydrolase, EC 3.5.1.4
   Indole-3-acetamide + H2O -> NH3 + Indoleacetate  (cytosol)

16. Hydorogen-peroxide:hydrogen-peroxide oxidoreductase, EC 1.11.1.21, 1.11.1.6
   2 3-Hydroxyanthranilate + 4 O2 -> 2 O2- + Cinnavalininate + 2 H2O2 + 2 H+  (cytosol)